One subsystem of EMBL GEMs Lactobacillus salivarius UCC118, a genome-scale metabolic model of Lactobacillus salivarius UCC118: 17 reactions and 10 genes.
The model file names no subsystems; reactions are grouped by the subsystem or pathway that their identifiers have in BiGG, VMH, KEGG or MetaCyc, so a group may be only a fragment of its pathway.

reaction | equation | compartment | EC | gene rule | PMID
4-aminobutyrate transaminase | 4-Aminobutanoate + 2-Oxoglutarate → L-Glutamate + Succinic semialdehyde | cytosol | 2.6.1.19 | - | -
Glutamate 5-kinase | ATP + L-Glutamate → ADP + L-Glutamate 5-phosphate | cytosol | 2.7.2.11 | YP_536497.1 | -
Glutamate-5-semialdehyde dehydrogenase | L-Glutamate 5-phosphate + H+ + NADPH → L-Glutamate 5-semialdehyde + NADP+ + Phosphate | cytosol | 1.2.1.41 | YP_536496.1 | -
L-glutamate 5-semialdehyde dehydratase (spontaneous) | L-Glutamate 5-semialdehyde → 1-Pyrroline-5-carboxylate + H+ + H2O | cytosol | - | none (spontaneous) | -
Pyrroline-5-carboxylate reductase | 1-Pyrroline-5-carboxylate + 2 H+ + NADPH → NADP+ + L-Proline | cytosol | 1.5.1.2 | YP_536154.1 | -
Pyrroline-5-carboxylate reductase(nadh) | 1-Pyrroline-5-carboxylate + 2 H+ + NADH → NAD+ + L-Proline | cytosol | 1.5.99.8 | YP_536154.1 | -
Succinate-semialdehyde dehydrogenase (NAD) | H2O + NAD+ + Succinic semialdehyde → 2 H+ + NADH + Succinate | cytosol | 1.2.1.24 | YP_536188.1 | -
Succinate-semialdehyde dehydrogenase (NADP) | H2O + NADP+ + Succinic semialdehyde → 2 H+ + NADPH + Succinate | cytosol | 1.2.1.79 | YP_536188.1 | -
Argininosuccinate synthase | L-Aspartate + ATP + L-Citrulline → AMP + N(omega)-(L-Arginino)succinate + H+ + Diphosphate | cytosol | 6.3.4.5 | YP_535203.1 | -
Argininosuccinate lyase | N(omega)-(L-Arginino)succinate ⇌ L-Arginine + Fumarate | cytosol | 4.3.2.1 | YP_535202.1 | -
Carbamoyl-phosphate synthase (glutamine-hydrolysing) | 2 ATP + L-Glutamine + H2O + Bicarbonate → 2 ADP + Carbamoyl phosphate + L-Glutamate + 2 H+ + Phosphate | cytosol | 6.3.5.5 | YP_535090.1 and YP_535091.1 | -
5-methylthioribose kinase | 5-Methylthio-D-ribose + ATP → ADP + H+ + 5-Methylthio-5-deoxy-D-ribose 1-phosphate | cytosol | 2.7.1.100 | - | -
5-methylthioribose-1-phosphate isomerase | 5-Methylthio-5-deoxy-D-ribose 1-phosphate ⇌ 5-Methylthio-5-deoxy-D-ribulose 1-phosphate | cytosol | 5.3.1.23 | - | -
5-Methylthio-5-deoxy-D-ribulose 1-phosphate dehydratase | 5-Methylthio-5-deoxy-D-ribulose 1-phosphate → H2O + 2,3-diketo-5-methylthio-1-phosphopentane | cytosol | 4.2.1.109 | - | -
2 3 diketo 5 methylthio 1 phosphopentane degradation reaction | 3 H2O + 2,3-diketo-5-methylthio-1-phosphopentane → Formate + 6 H+ + Phosphate + 2-keto-4-methylthiobutyrate | cytosol | - | - | -
Ornithine cyclodeaminase | Ornithine → Ammonium + L-Proline | cytosol | 4.3.1.12 | YP_536163.1 | -
Ornithine Decarboxylase | H+ + Ornithine → CO2 + Putrescine | cytosol | 4.1.1.17 | YP_535038.1 | -

Subsystem: Arginine and proline metabolism